HS (PaulineGHG/aucomana): L-histidine biosynthesis
Organism: an organism or community that the file does not name
10 reactions and 8 genes.

1. ATP phosphoribosyltransferase (ATPPHOSPHORIBOSYLTRANS-RXN)
   1-(5-phospho-β-D-ribosyl)-ATP + diphosphate ⇌ ATP + 5-phospho-α-D-ribose 1-diphosphate  (cytosol)
   Genes: EcHS_A2158

2. histidinol-phosphate aminotransferase (HISTAMINOTRANS-RXN)
   L-histidinol phosphate + 2-oxoglutarate ⇌ 3-(imidazol-4-yl)-2-oxopropyl phosphate + L-glutamate  (cytosol)
   Genes: EcHS_A2160

3. histidinol-phosphatase/imidazoleglycerol- phosphate dehydratase (HISTIDPHOS-RXN)
   L-histidinol phosphate + H2O → histidinol + phosphate  (cytosol)
   Genes: EcHS_A2161

4. histidinol dehydrogenase (HISTOLDEHYD-RXN)
   histidinol + NAD+ ⇌ H+ + histidinal + NADH  (cytosol)
   Genes: EcHS_A2159

5. histidinol dehydrogenase (HISTALDEHYD-RXN)
   histidinal + H2O + NAD+ → 2 H+ + L-histidine + NADH  (cytosol)
   Genes: EcHS_A2159

6. phosphoribosyl-AMP cyclohydrolase/phosphoribosyl-ATP pyrophosphatase (HISTPRATPHYD-RXN)
   1-(5-phospho-β-D-ribosyl)-ATP + H2O → 1-(5-phospho-β-D-ribosyl)-AMP + diphosphate + H+  (cytosol)
   Genes: EcHS_A2165

7. phosphoribosyl-AMP cyclohydrolase/phosphoribosyl-ATP pyrophosphatase (HISTCYCLOHYD-RXN)
   1-(5-phospho-β-D-ribosyl)-AMP + H2O → 1-(5-phospho-β-D-ribosyl)-5-[(5-phosphoribosylamino)methylideneamino]imidazole-4-carboxamide  (cytosol)
   Genes: EcHS_A2165

8. phosphoribosylformimino-5-aminoimidazole carboxamide ribotide isomerase (PRIBFAICARPISOM-RXN)
   1-(5-phospho-β-D-ribosyl)-5-[(5-phosphoribosylamino)methylideneamino]imidazole-4-carboxamide → phosphoribulosylformimino-AICAR-phosphate  (cytosol)
   Genes: EcHS_A2163

9. imidazole glycerol phosphate synthase, glutamine amidotransferase (GLUTAMIDOTRANS-RXN)
   phosphoribulosylformimino-AICAR-phosphate + L-glutamine → H+ + L-glutamate + D-erythro-1-(imidazol-4-yl)-glycerol 3-phosphate + 5-amino-1-(5-phospho-D-ribosyl)imidazole-4-carboxamide  (cytosol)
   Genes: (EcHS_A2164) or (EcHS_A2162)

10. histidinol-phosphatase/imidazoleglycerol- phosphate dehydratase (IMIDPHOSDEHYD-RXN)
   D-erythro-1-(imidazol-4-yl)-glycerol 3-phosphate → H2O + 3-(imidazol-4-yl)-2-oxopropyl phosphate  (cytosol)
   Genes: EcHS_A2161

Genes: EcHS_A2158, EcHS_A2164, EcHS_A2162, EcHS_A2159, EcHS_A2160, EcHS_A2165, EcHS_A2161, EcHS_A2163